Lactobacillus plantarum strain Nizo3400 (Tjmoutinho/Lactobacillus): Atrazine degradation
Organism: Lactiplantibacillus plantarum
4 reactions and 3 genes.
The model file names no subsystems; reactions are grouped by the subsystem or pathway that their identifiers have in BiGG, VMH, KEGG or MetaCyc, so a group may be only a fragment of its pathway.

- H2O + H+ + Cyromazine ⇌ NH3 + N-Cyclopropylammeline in the cytosol. rxn04779 (EC 3.5.4.-), encoded by 1590_._222_._peg_._88.
- H2O + H+ + N-Cyclopropylammeline ⇌ NH3 + N-Cyclopropylammelide in the cytosol. rxn04780 (EC 3.5.4.-), encoded by 1590_._222_._peg_._88.
- H2O + H+ + N-Cyclopropylammelide ⇌ Cyanuric acid + Cyclopropylamine in the cytosol. rxn04781 (EC 3.5.4.-), encoded by 1590_._222_._peg_._88.
- H2O + Biuret ⇌ NH3 + Allophanate in the cytosol. biuret amidohydrolase (EC 3.5.1.84), encoded by 1590_._222_._peg_._3216 or 1590_._222_._peg_._64.

Genes: 1590_._222_._peg_._88, 1590_._222_._peg_._3216, 1590_._222_._peg_._64